Valine, leucine and isoleucine biosynthesis in an organism or community that the file does not name
Subsystem of 1496.1556.PATRIC.KEGGprot.bhi (csbl/cdifficile_diet_interactions), a genome-scale metabolic model of an organism or community that the file does not name. It holds 13 reactions and 7 genes.
The model file names no subsystems; reactions are grouped by the subsystem or pathway that their identifiers have in BiGG, VMH, KEGG or MetaCyc, so a group may be only a fragment of its pathway.
Identifiers like cdf:CD630_09910 are KEGG genes, often of other species, which seem to stand in for this genome's matching genes.

1. Isopropylmalate Isomerase (rxn33015_c), EC 4.2.1.33
   3-Isopropylmalate <-> 2-Isopropylmaleate + H2O  (cytosol)
   Genes: cdf:CD630_09910 or cdf:CD630_09900

2. Isopropylmalate Isomerase (rxn27543_c), EC 4.2.1.33
   2-Isopropylmalate <-> H2O + 2-Isopropylmaleate  (cytosol)
   Genes: cdf:CD630_09910 or cdf:CD630_09900

3. (R)-2-Methylmalate Hydro-Lyase (rxn32196_c), EC 4.2.1.35
   D-Citramalate <-> H2O + Citraconate  (cytosol)
   Genes: cdf:CD630_09910 or cdf:CD630_09900

4. 2-methylmaleate hydratase (rxn33387_c)
   H2O + Citraconate <-> D-erythro-3-Methylmalate  (cytosol)
   Genes: cdf:CD630_09910 or cdf:CD630_09900

5. (2R,3S)-3-methylmalate:NAD+ oxidoreductase (rxn32091_c), EC 1.1.1.85
   NAD + D-erythro-3-Methylmalate -> 2-Oxobutyrate + NADH + CO2  (cytosol)
   Genes: cdf:CD630_09920

6. Acetolactate Synthase (rxn27667_c), EC 2.2.1.6
   Pyruvate + H+ + 2-Oxobutyrate <-> CO2 + 2-Aceto-2-hydroxybutanoate  (cytosol)
   Genes: cdf:CD630_15660

7. (S)-2-Aceto-2-hydroxybutanoate:NADP+ oxidoreductase (isomerizing) (rxn32798_c), EC 1.1.1.86, 5.4.99.3
   2-Aceto-2-hydroxybutanoate <-> (R)-3-Hydroxy-3-methyl-2-oxopentanoate  (cytosol)
   Genes: cdc:CD196_1436

8. (R)-2,3-Dihydroxy-3-methylpentanoate:NADP+ oxidoreductase (rxn31982_c), EC 1.1.1.86
   NADP + 2,3-Dihydroxy-3-methylvalerate <-> NADPH + H+ + (R)-3-Hydroxy-3-methyl-2-oxopentanoate  (cytosol)
   Genes: cdc:CD196_1436

9. 2-Isopropylmalate Synthase (rxn30151_c), EC 2.3.3.13, 4.1.3.12
   3-Methyl-2-oxobutanoate + H2O + Acetyl-CoA -> CoA + H+ + 2-Isopropylmalate  (cytosol)
   Genes: cdf:CD630_09890

10. (2R,3S)-3-isopropylmalate:NAD+ oxidoreductase (rxn37956_c), EC 1.1.1.85
   NAD + 3-Isopropylmalate <-> 2-isopropyl-3-oxosuccinate + NADH + H+  (cytosol)
   Genes: cdf:CD630_09920

11. Dihydroxy-Acid Dehydratase (rxn27818_c), EC 4.2.1.9
   2,3-Dihydroxy-3-methylvalerate -> H2O + 3MOP  (cytosol)
   Genes: cdf:CD630_20140

12. (S)-2-Acetolactate methylmutase (rxn32500_c), EC 1.1.1.86, 5.4.99.3
   (2S)-2-hydroxy-2-methyl-3-oxobutanoate <-> 2-Oxo-3-hydroxyisovalerate  (cytosol)
   Genes: cdc:CD196_1436

13. (R)-2,3-Dihydroxy-3-methylbutanoate:NADP+ oxidoreductase (rxn31783_c), EC 1.1.1.86
   NADP + 2,3-Dihydroxy-isovalerate <-> NADPH + H+ + 2-Oxo-3-hydroxyisovalerate  (cytosol)
   Genes: cdc:CD196_1436

Genes: cdf:CD630_09910, cdf:CD630_09900, cdf:CD630_09890, cdf:CD630_09920, cdf:CD630_20140, cdc:CD196_1436, cdf:CD630_15660